One subsystem of AGORA2 Acinetobacter baumannii NIPH 201, a genome-scale metabolic model of Acinetobacter baumannii NIPH 201, version 2.01: 12 reactions and 10 genes.

1. adenylsuccinate lyase, EC 4.3.2.2
   N6-(1,2-Dicarboxyethyl)-AMP ⇌ AMP + Fumarate  (cytosol)
   Genes: F922_RS09495

2. adenylosuccinate lyase, EC 4.3.2.2
   (S)-2-[5-Amino-1-(5-phospho-D-ribosyl)imidazole-4-carboxamido]succinate ⇌ 5-Amino-1-(5-Phospho-D-ribosyl)imidazole-4-carboxamide + Fumarate  (cytosol)
   Genes: F922_RS09495

3. Phosphoribosylaminoimidazolecarboxamide Formyltransferase, EC 2.1.2.3
   10-Formyltetrahydrofolate + 5-Amino-1-(5-Phospho-D-ribosyl)imidazole-4-carboxamide ⇌ 5-Formamido-1-(5-phospho-D-ribosyl)imidazole-4-carboxamide + 5,6,7,8-Tetrahydrofolate  (cytosol)
   Genes: 1217630.3.1253_12.peg

4. IMP Cyclohydrolase, EC 2.1.2.3, 3.5.4.10
   Water + IMP ⇌ 5-Formamido-1-(5-phospho-D-ribosyl)imidazole-4-carboxamide  (cytosol)
   Genes: 1217630.3.1253_12.peg

5. Glutamine Phosphoribosyldiphosphate Amidotransferase, EC 2.4.2.14
   L-glutamine + Water + 5-Phospho-alpha-D-ribose 1-diphosphate → L-glutamate + Diphosphate + 5-Phospho-beta-D-ribosylamine  (cytosol)
   Genes: 1217630.3.1181.peg

6. phosphoribosylglycinamide synthetase, EC 6.3.4.13
   ATP + Glycine + 5-Phospho-beta-D-ribosylamine → ADP + N1-(5-Phospho-D-ribosyl)glycinamide + proton + hydrogenphosphate  (cytosol)
   Genes: 1217630.3.1252.peg

7. phosphoribosylglycinamide formyltransferase, irreversible, EC 2.1.2.2
   10-Formyltetrahydrofolate + N1-(5-Phospho-D-ribosyl)glycinamide → N2-Formyl-N1-(5-phospho-D-ribosyl)glycinamide + proton + 5,6,7,8-Tetrahydrofolate  (cytosol)
   Genes: 1217630.3.847_3.peg

8. Phosphoribosylformylglycinamidine Synthase, EC 6.3.5.3
   ATP + N2-Formyl-N1-(5-phospho-D-ribosyl)glycinamide + L-glutamine + Water → ADP + 2-(Formamido)-N1-(5-phospho-D-ribosyl)acetamidine + L-glutamate + proton + hydrogenphosphate  (cytosol)
   Genes: 1217630.3.869_5_6.peg or 1217630.3.869_5_6.peg

9. phosphoribosylaminoimidazole synthase, EC 6.3.3.1
   ATP + 2-(Formamido)-N1-(5-phospho-D-ribosyl)acetamidine → ADP + 5-amino-1-(5-phospho-D-ribosyl)imidazole + 2 proton + hydrogenphosphate  (cytosol)
   Genes: 1217630.3.848_8.peg

10. Phosphoribosylaminoimidazole carboxylase, EC 4.1.1.21
   5-amino-1-(5-phospho-D-ribosyl)imidazole + ATP + Bicarbonate → 5-amino-1-(5-phospho-D-ribosyl)imidazole-4-carboxylate + ADP + proton + hydrogenphosphate  (cytosol)
   Genes: 1217630.3.3712_9.peg

11. phosphoribosylaminoimidazolesuccinocarboxamide synthase, EC 6.3.2.6
   5-amino-1-(5-phospho-D-ribosyl)imidazole-4-carboxylate + L-aspartate + ATP → (S)-2-[5-Amino-1-(5-phospho-D-ribosyl)imidazole-4-carboxamido]succinate + ADP + proton + hydrogenphosphate  (cytosol)
   Genes: 1217630.3.61_10.peg

12. GAR transformylase-T, EC 2.1.2.-
   ATP + Formate + N1-(5-Phospho-D-ribosyl)glycinamide → ADP + N2-Formyl-N1-(5-phospho-D-ribosyl)glycinamide + proton + hydrogenphosphate  (cytosol)
   Genes: F922_RS14885

Genes: F922_RS09495, 1217630.3.1253_12.peg, 1217630.3.3712_9.peg, 1217630.3.847_3.peg, F922_RS14885, 1217630.3.1181.peg, 1217630.3.1252.peg, 1217630.3.848_8.peg, 1217630.3.61_10.peg, 1217630.3.869_5_6.peg

Subsystem: Purine synthesis